KBase model GCF_000222485.1: genome-scale metabolic model of Cyclobacterium marinum DSM 745

The model has 1029 reactions, 969 metabolites and 802 genes. Metabolites by compartment: cytosol 915, extracellular space 54.
The model file names no subsystems; reactions are grouped by the subsystem or pathway that their identifiers have in BiGG, VMH, KEGG or MetaCyc, so a group may be only a fragment of its pathway.

Subsystems (reactions, genes):
- Reactions with no subsystem: 213, 200
- Exchange and demand reactions: 56, 0
- Purine metabolism: 49, 39
- Glycerophospholipid metabolism: 42, 10
- Pyrimidine metabolism: 36, 38
- Transport: 31, 34
- Fatty acid biosynthesis: 28, 27
- Glycine, serine and threonine metabolism: 25, 32
- Arginine and proline metabolism: 22, 24
- Porphyrin and chlorophyll metabolism: 22, 16
- Glycolysis / Gluconeogenesis: 20, 29
- Phenylalanine, tyrosine and tryptophan biosynthesis: 19, 20
- Valine, leucine and isoleucine degradation: 18, 10
- Fatty acid elongation: 18, 5
- Lipopolysaccharide biosynthesis: 18, 10
- Folate biosynthesis: 16, 17
- Pentose phosphate pathway: 15, 26
- Ubiquinone and other terpenoid-quinone biosynthesis: 14, 11
- Terpenoid backbone biosynthesis: 13, 8
- Alanine, aspartate and glutamate metabolism: 13, 21
- Glyoxylate and dicarboxylate metabolism: 13, 19
- Cysteine and methionine metabolism: 12, 17
- Pentose and glucuronate interconversions: 12, 13
- Citrate cycle (TCA cycle): 11, 13
- Pantothenate and CoA biosynthesis: 11, 9
- Histidine metabolism: 11, 11
- Amino sugar and nucleotide sugar metabolism: 11, 26
- Nicotinate and nicotinamide metabolism: 11, 12
- Fructose and mannose metabolism: 10, 12
- Lipopolysaccharide Biosynthesis / Recycling: 10, 0
- Oxidative Phosphorylation: 9, 17
- Riboflavin metabolism: 9, 5
- Transport, Inner Membrane: 9, 10
- Valine, leucine and isoleucine biosynthesis: 9, 8
- Vitamin B6 metabolism: 8, 8
- Lysine biosynthesis: 8, 7
- Starch and sucrose metabolism: 7, 10
- Streptomycin biosynthesis: 7, 26
- One carbon pool by folate: 7, 7
- Pyruvate metabolism: 7, 8
- Tryptophan metabolism: 6, 4
- Galactose metabolism: 6, 13
- Peptidoglycan biosynthesis: 5, 3
- Inorganic Ion Transport and Metabolism: 5, 10
- Fatty Acid Degradation: 5, 6
- Methane metabolism: 4, 7
- Cofactor and Prosthetic Group Biosynthesis: 4, 6
- Ascorbate and aldarate metabolism: 4, 3
- beta-Alanine metabolism: 4, 6
- Propanoate metabolism: 4, 2
- Thiamine metabolism: 4, 2
- Carotenoid biosynthesis: 3, 1
- Nitrogen metabolism: 3, 7
- Inositol phosphate metabolism: 3, 3
- Phenylalanine metabolism: 3, 5
- D-Glutamine and D-glutamate metabolism: 3, 3
- Glutathione metabolism: 3, 6
- Transport, extracellular: 3, 2
- Glycerolipid metabolism: 3, 8
- Cysteine Metabolism: 2, 4
- Alternate Carbon Metabolism: 2, 7
- Transport, Vacuolar: 2, 2
- Transport, Outer Membrane Porin: 2, 8
- Carbon fixation in photosynthetic organisms: 2, 4
- Sulfur metabolism: 2, 2
- superpathway of chorismate metabolism: 2, 2
- Lysine degradation: 2, 2
- Citric Acid Cycle: 2, 4
- adenosylcobalamin biosynthesis II (aerobic): 2, 2
- D-Alanine metabolism: 2, 2
- aerobic respiration I (cytochrome c): 2, 6
- Synthesis and degradation of ketone bodies: 2, 3
- long-chain fatty acid activation: 2, 2
- Valine, leucine, and isoleucine metabolism: 2, 2
- Lipid A-core biosynthesis (E. coli K-12): 2, 0
- Benzoate degradation: 1, 3
- superpathway of (Kdo)2-lipid A biosynthesis: 1, 1
- (aminomethyl)phosphonate degradation: 1, 1
- Methionine Metabolism: 1, 1
- Purine and Pyrimidine Biosynthesis: 1, 1
- poly(ribitol phosphate) wall teichoic acid biosynthesis I (B. subtilis): 1, 1
- Cyanoamino acid metabolism: 1, 2
- glycerol degradation I: 1, 1
- catechol degradation to beta-ketoadipate: 1, 1
- superpathway of phospholipid biosynthesis I (bacteria): 1, 1
- Tyrosine metabolism: 1, 2
- Transport, periplasmatic: 1, 1
- superoxide radicals degradation: 1, 3
- choline-O-sulfate degradation: 1, 7
- Oxidoreduction of electron transfer metabolites: 1, 1
- rubber biosynthesis: 1, 1
- Lipids: 1, 1
- heterolactic fermentation: 1, 1
- ATP biosynthesis: 1, 6
- Butanoate metabolism: 1, 2
- superpathway of methylglyoxal degradation: 1, 1
- enterobacterial common antigen biosynthesis: 1, 2
- pyruvate fermentation to hexanol (engineered): 1, 1
- Phosphonate and phosphinate metabolism: 1, 1
- Central Metabolism: 1, 2
- Carbon fixation pathways in prokaryotes: 1, 4
- superpathway of cytosolic glycolysis (plants), pyruvate dehydrogenase and TCA cycle: 1, 3
- Channel-type facilitator: 1, 2
- trehalose biosynthesis I: 1, 1
- Nucleotide Metabolism: 1, 1
- Aminobenzoate degradation: 1, 5
- superpathway of histidine, purine, and pyrimidine biosynthesis: 1, 1
- Biotin metabolism: 1, 1
- sedoheptulose bisphosphate bypass: 1, 3
- Fatty acid activation: 1, 2
- Threonine and Lysine Metabolism: 1, 0
- Teichoic acid biosynthesis: 1, 0
- Toluene degradation: 1, 0
- 1,3-propanediol biosynthesis (engineered): 1, 0
- L-lysine biosynthesis I: 1, 0
- trehalose degradation III: 1, 0
- Fatty acid synthesis: 1, 0

Biomass reaction GramNegativeBiomass auto biomass: 35.5403 H2O + 40.1102 ATP + 0.00309647 NAD + 0.00309647 NADP + 0.00309647 CoA + 0.00309647 FAD + 0.00309647 Pyridoxal phosphate + 0.00309647 S-Adenosyl-L-methionine + 0.219088 L-Glutamate + 0.00309647 Heme + 0.00309647 Mn2+ + 0.50987 Glycine + 0.00309647 Zn2+ + 0.427934 L-Alanine + 0.135407 GTP + 0.285438 L-Lysine + 0.200831 L-Aspartate + 0.00309647 GSH + 0.00309647 Sulfate + 0.246697 L-Arginine + 0.0841036 CTP + 0.219088 L-Glutamine + 0.179456 L-Serine + 0.00309647 TPP + 0.00309647 Cu2+ + 0.127801 L-Methionine + 0.0908319 UTP + 0.00309647 Ca2+ + 0.0472019 L-Tryptophan + 0.154519 L-Phenylalanine + 0.120677 L-Tyrosine + 0.0761465 L-Cysteine + 0.00309647 Tetrahydrofolate + 0.00309647 Cl- + 0.375389 L-Leucine + 0.019836 dATP + 0.00309647 Putrescine + 0.0792636 L-Histidine + 0.184355 L-Proline + 0.200831 L-Asparagine + 0.00309647 Co2+ + 0.352233 L-Valine + 0.211073 L-Threonine + 0.00309647 Calomide + 0.00309647 10-Formyltetrahydrofolate + 0.00309647 K+ + 0.00309647 Riboflavin + 0.0122093 dGTP + 0.00309647 Mg + 0.00309647 Spermidine + 0.241799 L-Isoleucine + 0.00309647 5-Methyltetrahydrofolate + 0.0122093 dCTP + 0.019836 TTP + 0.00309647 Siroheme + 0.0250106 Bactoprenyl diphosphate + 0.00309647 Fe2+ + 0.00309647 fe3 + 0.00309647 ACP + 0.00309647 2-Demethylmenaquinone 8 + 0.0250106 core oligosaccharide lipid A + 0.00309647 Menaquinone 8 + 0.010648 phosphatidylethanolamine dioctadecanoyl + 0.010648 Phosphatidylglycerol dioctadecanoyl + 0.00309647 Ubiquinone-8 + 0.0250106 Peptidoglycan polymer (n subunits) + 0.010648 Diisoheptadecanoylphosphatidylethanolamine + 0.010648 Dianteisoheptadecanoylphosphatidylethanolamine + 0.010648 Diisoheptadecanoylphosphatidylglycerol + 0.010648 Dianteisoheptadecanoylphosphatidylglycerol + 0.010648 Stearoylcardiolipin (B. subtilis) + 0.010648 Isoheptadecanoylcardiolipin (B. subtilis) + 0.010648 Anteisoheptadecanoylcardiolipin (B. subtilis) + Protein biosynthesis + DNA replication + RNA transcription => 40 ADP + 39.9969 Phosphate + 0.484609 PPi + 40 H+ + 0.00309647 Dimethylbenzimidazole + 0.00309647 Cobinamide + Biomass + 0.00309647 apo-ACP + 0.0250106 Peptidoglycan polymer (n-1 subunits)